Pathway: Inositol phosphate metabolism - Natrarchaeobaculum sulfurireducens AArc1
KEGG pathway nan00562
Organism: Natrarchaeobaculum sulfurireducens AArc1 (Prokaryotes > Archaea > Methanobacteriota > Natrarchaeobaculum)
Genes are placed on KEGG's reference pathway by orthology. The organism may not use every step.
Class: Metabolism > Carbohydrate metabolism

## Reactions
- 1D-myo-Inositol 3-phosphate => myo-Inositol. 1D-myo-Inositol 3-phosphate + H2O <=> myo-Inositol + Orthophosphate (R01187, EC 3.1.3.25). Catalysed by myo-inositol-1(or 4)-monophosphatase: AArc1_0674, AArc1_1345.
- Inositol 1-phosphate => myo-Inositol. Inositol 1-phosphate + H2O <=> myo-Inositol + Orthophosphate (R01185, EC 3.1.3.25). Catalysed by myo-inositol-1(or 4)-monophosphatase: AArc1_0674, AArc1_1345.
- myo-Inositol <=> 2,4,6/3,5-Pentahydroxycyclohexanone. myo-Inositol + NAD+ <=> 2,4,6/3,5-Pentahydroxycyclohexanone + NADH + H+ (R01183, EC 1.1.1.18). Catalysed by myo-inositol 2-dehydrogenase / D-chiro-inositol 1-dehydrogenase: AArc1_2368.
- 3-Oxopropanoate => Acetyl-CoA. 3-Oxopropanoate + CoA + NAD+ <=> Acetyl-CoA + CO2 + NADH + H+ (R00705, EC 1.2.1.18, 1.2.1.27). Catalysed by malonate-semialdehyde dehydrogenase (acetylating) / methylmalonate-semialdehyde dehydrogenase: AArc1_0983.
- 3-Oxopropanoate => Acetyl-CoA. 3-Oxopropanoate + CoA + NADP+ <=> Acetyl-CoA + CO2 + NADPH + H+ (R00706, EC 1.2.1.18). Catalysed by malonate-semialdehyde dehydrogenase (acetylating) / methylmalonate-semialdehyde dehydrogenase: AArc1_0983.
- Glycerone phosphate => D-Glyceraldehyde 3-phosphate. D-Glyceraldehyde 3-phosphate <=> Glycerone phosphate (R01015, EC 5.3.1.1). Catalysed by triosephosphate isomerase (TIM): AArc1_0708, AArc1_1436.
- myo-Inositol 4-phosphate => myo-Inositol. myo-Inositol 4-phosphate + H2O <=> myo-Inositol + Orthophosphate (R01186, EC 3.1.3.25). Catalysed by myo-inositol-1(or 4)-monophosphatase: AArc1_0674, AArc1_1345.
- 1D-chiro-Inositol <=> 1-Keto-D-chiro-inositol. 1D-chiro-Inositol + NAD+ <=> 1-Keto-D-chiro-inositol + NADH + H+ (R09951, EC 1.1.1.369). Catalysed by myo-inositol 2-dehydrogenase / D-chiro-inositol 1-dehydrogenase: AArc1_2368.
